Path2Models BMID000000140968: Nicotinate and nicotinamide metabolism
Organism: Escherichia coli (strain 55989 / EAEC)
29 reactions and 34 genes.
The model assigns no subsystems; reactions are grouped by the KEGG pathway of their KEGG reaction, so a group may be only a fragment of its pathway. Arrows are two-way because the pipeline did not curate directions.

1. L-aspartate:oxygen oxidoreductase (MNXR55085_i), EC 1.4.3.16
   H(+) + hydrogen peroxide + Iminoaspartate ⇌ dioxygen + L-aspartate(1-)  (intracellular)
   Genes: EC55989_2863 or MetaCyc_GJOM_2920_MONOMER

2. L-aspartate:NADP+ oxidoreductase (deaminating) (MNXR60407_i), EC 1.4.1.21
   H(+) + H(+) + Iminoaspartate + NADPH ⇌ L-aspartate(1-) + NADP(+)  (intracellular)
   Genes: EC55989_2863

3. L-aspartate:NAD+ oxidoreductase (deaminating) (MNXR55081_i), EC 1.4.1.21
   H(+) + H(+) + NADH(2-) + Iminoaspartate ⇌ L-aspartate(1-) + NAD(+)  (intracellular)
   Genes: EC55989_2863

4. deamido-NAD+:ammonia ligase (AMP-forming) (MNXR3769_i), EC 6.3.1.5, 6.3.5.1
   H(+) + diphosphate(3-) + AMP + NAD(+) ⇌ NH4(+) + ATP + deamido-NAD(2-)  (intracellular)
   Genes: EC55989_1908 or MetaCyc_GJOM_1945_MONOMER

5. Deamino-NAD+ nucleotidohydrolase (MNXR1659_i), EC 3.6.1.22, 3.6.1.9
   H2O + deamido-NAD(2-) ⇌ 2 H(+) + AMP + nicotinate beta-D-ribonucleotide  (intracellular)
   Genes: EC55989_4481

6. Nicotinate-nucleotide:pyrophosphate phosphoribosyltransferase (carboxylating) (MNXR55770_i), EC 2.4.2.19
   2 H(+) + 5-phosphoribosyl diphosphate + quinolinate(2-) ⇌ diphosphate(3-) + CO(2) + nicotinate beta-D-ribonucleotide  (intracellular)
   Genes: EC55989_0102 or MetaCyc_GJOM_106_MONOMER

7. Nicotinate D-ribonucleotide phosphohydrolase (MNXR3870_i), EC 3.1.3.5
   nicotinate beta-D-ribonucleotide + H2O ⇌ beta-D-ribosylnicotinate + phosphate  (intracellular)
   Genes: EC55989_0493 or EC55989_2535 or EC55989_3016 or EC55989_5035

8. Nicotinate D-ribonucleoside:orthophosphate ribosyltransferase (MNXR3856_i), EC 2.4.2.1
   H(+) + nicotinate + alpha-D-ribose 1-phosphate(2-) ⇌ beta-D-ribosylnicotinate + phosphate  (intracellular)
   Genes: EC55989_5046

9. ATP:nicotinamide-nucleotide adenylyltransferase (MNXR3836_i), EC 2.7.7.1, 2.7.7.18
   H(+) + nicotinate beta-D-ribonucleotide + ATP ⇌ diphosphate(3-) + deamido-NAD(2-)  (intracellular)
   Genes: EC55989_0631 or MetaCyc_GJOM_638_MONOMER

10. Deamido-NAD+:L-glutamine amido-ligase (AMP-forming) (MNXR33034_i), EC 6.3.1.5, 6.3.5.1
   H2O + ATP + deamido-NAD(2-) + L-glutamine zwitterion ⇌ H(+) + diphosphate(3-) + AMP + NAD(+) + L-glutamate  (intracellular)
   Genes: EC55989_1908 or MetaCyc_GJOM_1945_MONOMER

11. NAD+ phosphohydrolase (MNXR3745_i), EC 3.6.1.22, 3.6.1.9, 6.5.1.2
   H2O + NAD(+) ⇌ 2 H(+) + AMP + beta-nicotinamide D-ribonucleotide  (intracellular)
   Genes: EC55989_4481 or MetaCyc_GJOM_4555_MONOMER

12. ATP:nicotinamide-nucleotide adenylyltransferase (MNXR3827_i), EC 2.7.7.1, 2.7.7.18
   H(+) + ATP + beta-nicotinamide D-ribonucleotide ⇌ diphosphate(3-) + NAD(+)  (intracellular)
   Genes: EC55989_0631 or MetaCyc_GJOM_5127_MONOMER

13. ATP:NAD+ 2'-phosphotransferase (MNXR3759_i), EC 2.7.1.23
   H(+) + NADP(+) + ADP ⇌ ATP + NAD(+)  (intracellular)
   Genes: EC55989_2903 or EC55989_1767 or EC55989_1768 or EC55989_4447 or MetaCyc_GJOM_2961_MONOMER

14. NADPH:NAD+ oxidoreductase (MNXR3771_i), EC 1.6.1.1, 1.6.1.2
   NADPH + NAD(+) ⇌ NADH(2-) + NADP(+)  (intracellular)
   Genes: EC55989_4447 or EC55989_1767 or EC55989_1768 or EC55989_2903 or MetaCyc_GJOM_1802_MONOMER or MetaCyc_GJOM_1803_MONOMER or MetaCyc_GJOM_4518_MONOMER

15. 6-hydroxy-3-succinoylpyridine hydrolase (MNXR61159_i), EC 1.14.13.163, 3.7.1.-
   2 H(+) + 2 NADH(2-) + dioxygen + 4-(6-hydroxypyridin-3-yl)-4-oxobutanoate ⇌ 4-oxobutanoate + H2O + 2 NAD(+) + pyridine-2,5-diol  (intracellular)

16. 2,5-dihydroxypyridine:oxygen 5,6-oxidoreductase (MNXR4551_i), EC 1.13.11.9
   H(+) + N-formylmaleamate ⇌ dioxygen + pyridine-2,5-diol  (intracellular)

17. NADP+ 2'-phosphohydrolase (MNXR3767_i), EC 3.1.3.-
   H2O + NADP(+) ⇌ NAD(+) + phosphate  (intracellular)

18. NAD nucleosidase, mitochondrial (MNXR3760_i), EC 3.2.2.5, 3.2.2.6, 3.5.1.-
   H2O + NAD(+) ⇌ H(+) + nicotinamide + ADP-D-ribose  (intracellular)

19. Nicotinamide amidohydrolase (MNXR3835_i), EC 3.5.1.19
   H2O + nicotinamide ⇌ NH4(+) + nicotinate  (intracellular)
   Genes: EC55989_1937 or MetaCyc_GJOM_625_MONOMER or MetaCyc_GJOM_1481_MONOMER or MetaCyc_GJOM_4816_MONOMER or MetaCyc_GJOM_1974_MONOMER

20. Nicotinate D-ribonucleotide:diphosphate phosphoribosyltransferase (MNXR55749_i), EC 2.4.2.11
   H(+) + nicotinate + 5-phosphoribosyl diphosphate ⇌ diphosphate(3-) + nicotinate beta-D-ribonucleotide  (intracellular)
   Genes: EC55989_0980 or MetaCyc_GJOM_997_MONOMER

21. Nicotinamide-D-ribonucleotide amidohydrolase (MNXR3828_i), EC 3.5.1.42
   H2O + beta-nicotinamide D-ribonucleotide ⇌ NH4(+) + nicotinate beta-D-ribonucleotide  (intracellular)
   Genes: MetaCyc_GJOM_3028_MONOMER

22. maleamate amidohydrolase (MNXR3386_i), EC 3.5.1.107
   H2O + maleamate ⇌ maleate(2-) + NH4(+)  (intracellular)

23. Maleate cis-trans-isomerase (MNXR3385_i), EC 5.2.1.1
   fumarate(2-) ⇌ maleate(2-)  (intracellular)

24. N-Ribosylnicotinamide:orthophosphate ribosyltransferase (MNXR4360_i), EC 2.4.2.1
   H(+) + nicotinamide + alpha-D-ribose 1-phosphate(2-) ⇌ beta-nicotinamide D-riboside + phosphate  (intracellular)
   Genes: EC55989_5046

25. Nicotinamide ribonucleotide phosphohydrolase (MNXR15016_i), EC 3.1.3.5
   H2O + beta-nicotinamide D-ribonucleotide ⇌ beta-nicotinamide D-riboside + phosphate  (intracellular)
   Genes: EC55989_0493 or EC55989_2535 or EC55989_3016 or EC55989_5035

26. ATP:N-ribosylnicotinamide 5'-phosphotransferase (MNXR4644_i), EC 2.7.1.22
   H(+) + beta-nicotinamide D-ribonucleotide + ADP ⇌ beta-nicotinamide D-riboside + ATP  (intracellular)
   Genes: MetaCyc_GJOM_5127_MONOMER

27. Nicotinamide D-ribonucleotide phosphoribohydrolase (MNXR55768_i), EC 3.2.2.14
   H2O + beta-nicotinamide D-ribonucleotide ⇌ H(+) + nicotinamide + D-ribose 5-phosphate  (intracellular)

28. glycerone phosphate:iminosuccinate alkyltransferase (cyclizing) (MNXR55871_i), EC 2.5.1.72
   Iminoaspartate + glycerone phosphate ⇌ 2 H2O + quinolinate(2-) + phosphate  (intracellular)
   Genes: EC55989_0729 or MetaCyc_GJOM_749_MONOMER

29. N-formylmaleamic acid amidohydrolase (MNXR3811_i), EC 3.5.1.106
   H2O + N-formylmaleamate ⇌ H(+) + formate + maleamate  (intracellular)